Microbial metabolism in diverse environments - Marinobacter shengliensis (part 2 of 2)
KEGG pathway mshe01120
Organism: Marinobacter shengliensis (Prokaryotes > Bacteria > other Gammaproteobacteria > Marinobacter)
Genes are placed on KEGG's reference pathway by orthology. The organism may not use every step.

## Further reactions
Nitrite <=> Ammonia. Ammonia + 3 NADP+ + 2 H2O <=> Nitrite + 3 NADPH + 3 H+ (R00789, EC 1.7.1.4). Catalysed by nitrite reductase [NAD(P)H] large subunit: MAALD49_01820.
Thiosulfate <=> Sulfate. Thiosulfate + 5 H2O + 8 Ferricytochrome c <=> 2 Sulfate + 8 Ferrocytochrome c + 10 H+ (R10151). Catalysed by sulfur-oxidizing protein SoxY: MAALD49_35200.
Hydrogen sulfide <=> Sulfur. Hydrogen sulfide + 2 Ferricytochrome c <=> Sulfur + 2 Ferrocytochrome c + 2 H+ (R09499, EC 1.8.2.3). Catalysed by sulfide dehydrogenase [flavocytochrome c] flavoprotein chain: MAALD49_35180; cytochrome subunit of sulfide dehydrogenase: fccA (MAALD49_35170).
Acetaldehyde <=> Acetate. Acetaldehyde + NAD+ + H2O <=> Acetate + NADH + H+ (R00710, EC 1.2.1.3). Catalysed by aldehyde dehydrogenase (NAD+): putA (MAALD49_20340).
Acetaldehyde <=> Acetate. Acetaldehyde + NADP+ + H2O <=> Acetate + NADPH + H+ (R00711, EC 1.2.1.-). Catalysed by aldehyde dehydrogenase: exaC (MAALD49_33580).
Glycolate <=> Glyoxylate. Glycolate + Oxygen <=> Glyoxylate + Hydrogen peroxide (R00475, EC 1.1.3.15). Catalysed by glycolate dehydrogenase FAD-linked subunit: MAALD49_32600; glycolate dehydrogenase FAD-binding subunit: glcE (MAALD49_32590); glycolate dehydrogenase iron-sulfur subunit: glcF (MAALD49_32580).
Glycolate <=> Glyoxylate. Glycolate + Acceptor <=> Glyoxylate + Reduced acceptor (R00476, EC 1.1.99.14). Catalysed by glycolate dehydrogenase FAD-linked subunit: MAALD49_32600; glycolate dehydrogenase FAD-binding subunit: glcE; glycolate dehydrogenase iron-sulfur subunit: glcF.
Glycolate <=> Glyoxylate. Glycolate + NAD+ <=> Glyoxylate + NADH + H+ (R00717, EC 1.1.1.29). Catalysed by glycerate dehydrogenase: hprA.
Succinate + 2-Hydroxy-2,4-pentadienoate <=> 2-Hydroxy-6-oxonona-2,4-diene-1,9-dioate. 2-Hydroxy-2,4-pentadienoate + Succinate <=> 2-Hydroxy-6-oxonona-2,4-diene-1,9-dioate + H2O (R02603, EC 3.7.1.14). Catalysed by 2-hydroxy-6-oxonona-2,4-dienedioate hydrolase: mhpC.
(S)-Malate <=> Glyoxylate. (S)-Malate + CoA <=> Acetyl-CoA + H2O + Glyoxylate (R00472, EC 2.3.3.9). Catalysed by malate synthase: glcB (MAALD49_15780).
Pyruvate <=> Phosphoenolpyruvate. ATP + Pyruvate <=> ADP + Phosphoenolpyruvate (R00200, EC 2.7.1.40). Catalysed by pyruvate kinase: MAALD49_01310, pykA (MAALD49_15930).
Pyruvate <=> Acetyl-CoA. Pyruvate + CoA + NAD+ <=> Acetyl-CoA + CO2 + NADH + H+ (R00209, EC 1.2.1.104). Catalysed by pyruvate dehydrogenase E1 component: aceE (MAALD49_32810); dihydrolipoyl dehydrogenase: lpdG (MAALD49_21810), MAALD49_34650; pyruvate dehydrogenase E2 component (dihydrolipoyllysine-residue acetyltransferase): aceF (MAALD49_32800).
Succinate semialdehyde <=> Succinate. Succinate semialdehyde + NAD+ + H2O <=> Succinate + NADH + H+ (R00713, EC 1.2.1.16). Catalysed by succinate-semialdehyde dehydrogenase / glutarate-semialdehyde dehydrogenase: MAALD49_03980, gabD1.
Succinate semialdehyde <=> Succinate. Succinate semialdehyde + NADP+ + H2O <=> Succinate + NADPH + H+ (R00714, EC 1.2.1.16, 1.2.1.79). Catalysed by succinate-semialdehyde dehydrogenase / glutarate-semialdehyde dehydrogenase: MAALD49_03980, gabD1.
L-Glutamate <=> L-Glutamine. 2 L-Glutamate + NADP+ <=> L-Glutamine + 2-Oxoglutarate + NADPH + H+ (R00114, EC 1.4.1.13). Catalysed by glutamate synthase (NADPH) large chain: gltB; glutamate synthase (NADPH) small chain: gltD.
L-Glutamate <=> 2-Oxoglutarate. L-Glutamate + NAD+ + H2O <=> 2-Oxoglutarate + Ammonia + NADH + H+ (R00243, EC 1.4.1.2). Catalysed by glutamate dehydrogenase: gdhB (MAALD49_14820).
2-Oxoglutarate <=> Succinyl-CoA. 2-Oxoglutarate + CoA + NAD+ <=> Succinyl-CoA + CO2 + NADH + H+ (R08549, EC 1.2.1.105). Catalysed by 2-oxoglutarate dehydrogenase E1 component: sucA (MAALD49_21830); dihydrolipoyl dehydrogenase: lpdG, MAALD49_34650; 2-oxoglutarate dehydrogenase E2 component (dihydrolipoamide succinyltransferase): sucB (MAALD49_21820).
L-Glutamate <=> 4-Aminobutanoate. L-Glutamate <=> 4-Aminobutanoate + CO2 (R00261, EC 4.1.1.15). Catalysed by glutamate decarboxylase: MAALD49_35650.
4-Aminobutanoate <=> Succinate semialdehyde. 4-Aminobutanoate + 2-Oxoglutarate <=> Succinate semialdehyde + L-Glutamate (R01648, EC 2.6.1.19). Catalysed by 4-aminobutyrate aminotransferase: gabT (MAALD49_10980); 4-aminobutyrate aminotransferase / (S)-3-amino-2-methylpropionate transaminase / 5-aminovalerate transaminase: gabT.
L-Glutamate <=> L-Glutamyl-tRNA(Glu). tRNA(Glu) + L-Glutamate + ATP <=> L-Glutamyl-tRNA(Glu) + Diphosphate + AMP (R05578, EC 6.1.1.17). Catalysed by glutamyl-tRNA synthetase: gltX (MAALD49_15330).
L-Glutamyl-tRNA(Glu) <=> (S)-4-Amino-5-oxopentanoate. L-Glutamyl-tRNA(Glu) + NADPH + H+ <=> (S)-4-Amino-5-oxopentanoate + tRNA(Glu) + NADP+ (R04109, EC 1.2.1.70). Catalysed by glutamyl-tRNA reductase: hemA (MAALD49_09820).
(S)-4-Amino-5-oxopentanoate <=> 5-Aminolevulinate. 5-Aminolevulinate <=> (S)-4-Amino-5-oxopentanoate (R02272, EC 5.4.3.8). Catalysed by glutamate-1-semialdehyde 2,1-aminomutase: hemL (MAALD49_06640).
5-Aminolevulinate <=> Porphobilinogen. 2 5-Aminolevulinate <=> Porphobilinogen + 2 H2O (R00036, EC 4.2.1.24). Catalysed by porphobilinogen synthase: hemB (MAALD49_35600).
Porphobilinogen <=> Hydroxymethylbilane. 4 Porphobilinogen + H2O <=> Hydroxymethylbilane + 4 Ammonia (R00084, EC 2.5.1.61). Catalysed by hydroxymethylbilane synthase: hemC (MAALD49_05480).
Hydroxymethylbilane <=> Uroporphyrinogen III. Hydroxymethylbilane <=> Uroporphyrinogen III + H2O (R03165, EC 4.2.1.75). Catalysed by uroporphyrinogen-III synthase: hemD (MAALD49_05470).
Uroporphyrinogen III <=> Precorrin 2. 2 S-Adenosyl-L-methionine + Uroporphyrinogen III <=> 2 S-Adenosyl-L-homocysteine + Precorrin 2 (R03194, EC 2.1.1.107). Catalysed by uroporphyrin-III C-methyltransferase / precorrin-2 dehydrogenase / sirohydrochlorin ferrochelatase: MAALD49_31800; uroporphyrin-III C-methyltransferase: MAALD49_19170; uroporphyrin-III C-methyltransferase: MAALD49_05460.
Precorrin 2 <=> Sirohydrochlorin. Precorrin 2 + NAD+ <=> Sirohydrochlorin + NADH + H+ (R03947, EC 1.3.1.76). Catalysed by uroporphyrin-III C-methyltransferase / precorrin-2 dehydrogenase / sirohydrochlorin ferrochelatase: MAALD49_31800.
Isocitrate <=> Glyoxylate. Isocitrate <=> Succinate + Glyoxylate (R00479, EC 4.1.3.1). Catalysed by isocitrate/methylisocitrate lyase: MAALD49_34410.
3-Phospho-D-glycerate <=> 3-Phosphonooxypyruvate. 3-Phospho-D-glycerate + NAD+ <=> 3-Phosphonooxypyruvate + NADH + H+ (R01513, EC 1.1.1.95). Catalysed by D-3-phosphoglycerate dehydrogenase / 2-oxoglutarate reductase: serA (MAALD49_27960).
Glycerone phosphate <=> Methylglyoxal. Glycerone phosphate <=> Methylglyoxal + Orthophosphate (R01016, EC 4.2.3.3). Catalysed by methylglyoxal synthase: mgsA (MAALD49_15230).
D-Fructose 6-phosphate <=> D-Fructose 1,6-bisphosphate. Diphosphate + D-Fructose 6-phosphate <=> Orthophosphate + D-Fructose 1,6-bisphosphate (R00764, EC 2.7.1.90). Catalysed by ATP-dependent phosphofructokinase / diphosphate-dependent phosphofructokinase: pfp.
D-Ribose 5-phosphate <=> 5-Phospho-alpha-D-ribose 1-diphosphate. ATP + D-Ribose 5-phosphate <=> AMP + 5-Phospho-alpha-D-ribose 1-diphosphate (R01049, EC 2.7.6.1). Catalysed by ribose-phosphate pyrophosphokinase: prs (MAALD49_09780).
Glutaconyl-1-CoA <=> Crotonoyl-CoA. Glutaconyl-1-CoA <=> Crotonoyl-CoA + CO2 (R03028, EC 1.3.8.6, 7.2.4.5). Catalysed by carboxybiotin decarboxylase: oadB (MAALD49_23500).
L-Serine <=> O-Acetyl-L-serine. L-Serine + Acetyl-CoA <=> O-Acetyl-L-serine + CoA (R00586, EC 2.3.1.30). Catalysed by serine O-acetyltransferase: MAALD49_22160, MAALD49_25840.
L-Serine <=> 5,10-Methylenetetrahydromethanopterin. L-Serine + 5,6,7,8-Tetrahydromethanopterin <=> 5,10-Methylenetetrahydromethanopterin + Glycine + H2O (R09099, EC 2.1.2.1). Catalysed by glycine hydroxymethyltransferase: glyA2.
2-Phospho-D-glycerate <=> 3-Phospho-D-glycerate (R01518, EC 5.4.2.12). Catalysed by 2,3-bisphosphoglycerate-independent phosphoglycerate mutase: gpmI (MAALD49_32250).
alpha-D-Glucose 6-phosphate <=> beta-D-Fructose 6-phosphate (R02740, EC 5.3.1.9). Catalysed by glucose-6-phosphate isomerase: pgi.
4-Hydroxybenzoate <=> Phenol. 4-Hydroxybenzoate <=> Phenol + CO2 (R01238, EC 4.1.1.61). Catalysed by flavin prenyltransferase: ubiX (MAALD49_09490).
Formate <=> CO2. Formate + NAD+ <=> H+ + CO2 + NADH (R00519, EC 1.17.1.9). Catalysed by formate dehydrogenase major subunit: MAALD49_04140; formate dehydrogenase iron-sulfur subunit: MAALD49_04130; formate dehydrogenase subunit gamma: MAALD49_04120.
4-Hydroxybenzoate <=> 4-Hydroxybenzoyl-CoA. 4-Hydroxybenzoyl-CoA + H2O <=> 4-Hydroxybenzoate + CoA (R01301, EC 3.1.2.23). Catalysed by 4-hydroxybenzoyl-CoA thioesterase: MAALD49_17680.
2,3-Dihydroxytoluene <=> 2-Hydroxy-6-keto-2,4-heptadienoate. 2,3-Dihydroxytoluene + Oxygen <=> 2-Hydroxy-6-keto-2,4-heptadienoate (R04089, EC 1.13.11.2). Catalysed by catechol 2,3-dioxygenase: MAALD49_03390, MAALD49_03460, MAALD49_03830.
S-(Hydroxymethyl)glutathione <=> S-Formylglutathione. S-(Hydroxymethyl)glutathione + NAD+ <=> S-Formylglutathione + NADH + H+ (R06983, EC 1.1.1.284). Catalysed by S-(hydroxymethyl)glutathione dehydrogenase / alcohol dehydrogenase: adhC (MAALD49_02700), frmA (MAALD49_40570).
S-Formylglutathione <=> Formate. S-Formylglutathione + H2O <=> Formate + Glutathione (R00527, EC 3.1.2.12). Catalysed by S-formylglutathione hydrolase: MAALD49_02150, frmB (MAALD49_40580).
Toluene <=> o-Cresol. Toluene + Oxygen + NADH + H+ <=> o-Cresol + NAD+ + H2O (R03560, EC 1.14.13.243). Catalysed by phenol/toluene 2-monooxygenase (NADH) P3/A3: mphN; phenol/toluene 2-monooxygenase (NADH) P1/A1: mphL; phenol/toluene 2-monooxygenase (NADH) P2/A2: mphM; phenol/toluene 2-monooxygenase (NADH) P4/A4: mphO; phenol/toluene 2-monooxygenase (NADH) P5/A5: mphP; phenol/toluene 2-monooxygenase (NADH) P0/A0: MAALD49_03330, mphK.
o-Cresol <=> 2,3-Dihydroxytoluene. o-Cresol + Oxygen + NADH + H+ <=> 2,3-Dihydroxytoluene + NAD+ + H2O (R03608, EC 1.14.13.243). Catalysed by phenol/toluene 2-monooxygenase (NADH) P3/A3: mphN; phenol/toluene 2-monooxygenase (NADH) P1/A1: mphL; phenol/toluene 2-monooxygenase (NADH) P2/A2: mphM; phenol/toluene 2-monooxygenase (NADH) P4/A4: mphO; phenol/toluene 2-monooxygenase (NADH) P5/A5: mphP; phenol/toluene 2-monooxygenase (NADH) P0/A0: MAALD49_03330, mphK.
L-Aspartate 4-semialdehyde <=> (2S,4S)-4-Hydroxy-2,3,4,5-tetrahydrodipicolinate. L-Aspartate 4-semialdehyde + Pyruvate <=> (2S,4S)-4-Hydroxy-2,3,4,5-tetrahydrodipicolinate + H2O (R10147, EC 4.3.3.7). Catalysed by 4-hydroxy-tetrahydrodipicolinate synthase: dapA (MAALD49_17800).
Ectoine <=> 5-Hydroxyectoine. Ectoine + 2-Oxoglutarate + Oxygen <=> 5-Hydroxyectoine + Succinate + CO2 (R08050, EC 1.14.11.55). Catalysed by ectoine hydroxylase: MAALD49_39080.
3-Hydroxypimeloyl-CoA <=> 3-Oxopimeloyl-CoA. 3-Hydroxypimeloyl-CoA + NAD+ <=> 3-Oxopimeloyl-CoA + NADH + H+ (R05305, EC 1.1.1.35). Catalysed by 3-hydroxyacyl-CoA dehydrogenase / enoyl-CoA hydratase / 3-hydroxybutyryl-CoA epimerase: MAALD49_24430; 3-hydroxyacyl-CoA dehydrogenase / enoyl-CoA hydratase / 3-hydroxybutyryl-CoA epimerase / enoyl-CoA isomerase: fadB.
3-Oxopimeloyl-CoA <=> Glutaryl-CoA. 3-Oxopimeloyl-CoA + CoA <=> Glutaryl-CoA + Acetyl-CoA (R05586, EC 2.3.1.16). Catalysed by acetyl-CoA acyltransferase: fadA.
Ammonia <=> L-Glutamine. ATP + L-Glutamate + Ammonia <=> ADP + Orthophosphate + L-Glutamine (R00253, EC 6.3.1.2). Catalysed by glutamine synthetase: MAALD49_07550.
Acrylic acid <=> Acrylamide. Acrylic acid + Ammonia <=> Acrylamide + H2O (R05551, EC 3.5.1.4). Catalysed by amidase: gatA (MAALD49_02000), MAALD49_12700, amiE (MAALD49_38740).
3'-Phosphoadenylyl sulfate <=> Adenylyl sulfate. 3'-Phosphoadenylyl sulfate + H2O <=> Adenylyl sulfate + Orthophosphate (R00508, EC 3.1.3.7). Catalysed by 3'(2'), 5'-bisphosphate nucleotidase: cysQ (MAALD49_26390).
Sulfite <=> Sulfate. Sulfite + Oxygen + H2O <=> Sulfate + Hydrogen peroxide (R00533, EC 1.8.3.1). Catalysed by sulfite oxidase: MAALD49_33400.
O-Succinyl-L-homoserine + Hydrogen sulfide <=> L-Homocysteine + Succinate (R01288, EC 2.5.1.-). Catalysed by O-succinylhomoserine sulfhydrylase: metZ (MAALD49_19120).
Hydrogen sulfide <=> Polysulfide. n Hydrogen sulfide + n Quinone <=> Polysulfide + n Hydroquinone (R10152, EC 1.8.5.4). Catalysed by sulfide:quinone oxidoreductase: MAALD49_23550.
Carbamoyl phosphate <=> Ammonia + CO2. ATP + Ammonia + HCO3- <=> ADP + Carbamoyl phosphate + H2O (R00150, EC 2.7.2.2). Catalysed by carbamate kinase: MAALD49_04920.
D-Glucose 1-phosphate <=> UDP-glucose. UTP + D-Glucose 1-phosphate <=> Diphosphate + UDP-glucose (R00289, EC 2.7.7.9). Catalysed by UTP--glucose-1-phosphate uridylyltransferase: galU (MAALD49_18000).
UDP-glucose <=> UDP-glucuronate. UDP-glucose + H2O + 2 NAD+ <=> UDP-glucuronate + 2 NADH + 2 H+ (R00286, EC 1.1.1.22). Catalysed by UDPglucose 6-dehydrogenase: MAALD49_17610.
O-Phospho-L-serine <=> L-Serine. O-Phospho-L-serine + H2O <=> L-Serine + Orthophosphate (R00582, EC 3.1.3.3). Catalysed by phosphoserine phosphatase: MAALD49_27630; phosphoserine / homoserine phosphotransferase: thrH (MAALD49_18820).
(R)-Lactate <=> Pyruvate. (R)-Lactate + NAD+ <=> Pyruvate + NADH + H+ (R00704, EC 1.1.1.28). Catalysed by D-lactate dehydrogenase: MAALD49_38650.
Ethanol <=> Acetaldehyde. Ethanol + NADP+ <=> Acetaldehyde + NADPH + H+ (R00746, EC 1.1.1.2). Catalysed by alcohol dehydrogenase (NADP+): MAALD49_20900.
Ethanol <=> Acetaldehyde. Ethanol + NAD+ <=> Acetaldehyde + NADH + H+ (R00754, EC 1.1.1.1). Catalysed by alcohol dehydrogenase: dhaT (MAALD49_22880); S-(hydroxymethyl)glutathione dehydrogenase / alcohol dehydrogenase: adhC, frmA.
D-Fructose 1-phosphate <=> Glycerone phosphate. D-Fructose 1-phosphate <=> Glycerone phosphate + D-Glyceraldehyde (R02568, EC 4.1.2.13). Catalysed by fructose-bisphosphate aldolase, class I: MAALD49_22780; fructose-bisphosphate aldolase, class II: MAALD49_30280.
beta-D-Glucose <=> beta-D-Glucose 6-phosphate. ATP + beta-D-Glucose <=> ADP + beta-D-Glucose 6-phosphate (R01600, EC 2.7.1.2). Catalysed by glucokinase: glk (MAALD49_15960).
alpha-D-Glucose <=> alpha-D-Glucose 6-phosphate. ATP + alpha-D-Glucose <=> ADP + alpha-D-Glucose 6-phosphate (R01786, EC 2.7.1.2). Catalysed by glucokinase: glk.
D-Glucose 1-phosphate <=> alpha-D-Glucose 6-phosphate (R00959, EC 5.4.2.2). Catalysed by phosphomannomutase / phosphoglucomutase: MAALD49_35430.
Butanal <=> Butanoyl-CoA. Butanal + CoA + NAD+ <=> Butanoyl-CoA + NADH + H+ (R01172, EC 1.2.1.10, 1.2.1.87). Catalysed by acetaldehyde dehydrogenase: mhpF; acetaldehyde/propanal dehydrogenase: mhpF.
Pyridoxamine <=> Pyridoxal. Pyridoxamine + H2O + Oxygen <=> Pyridoxal + Ammonia + Hydrogen peroxide (R01710, EC 1.4.3.5). Catalysed by pyridoxamine 5'-phosphate oxidase: pdxH (MAALD49_01520).
Pyridoxine <=> Pyridoxal. Pyridoxine + Oxygen <=> Pyridoxal + Hydrogen peroxide (R01711, EC 1.4.3.5). Catalysed by pyridoxamine 5'-phosphate oxidase: pdxH.
L-Homoserine <=> O-Phospho-L-homoserine. ATP + L-Homoserine <=> ADP + O-Phospho-L-homoserine (R01771, EC 2.7.1.39). Catalysed by phosphoserine / homoserine phosphotransferase: thrH.
O-Phospho-L-homoserine <=> L-Threonine. O-Phospho-L-homoserine + H2O <=> L-Threonine + Orthophosphate (R01466, EC 4.2.3.1). Catalysed by threonine synthase: thrC (MAALD49_10440).
L-Homoserine <=> L-Aspartate 4-semialdehyde. L-Homoserine + NAD+ <=> L-Aspartate 4-semialdehyde + NADH + H+ (R01773, EC 1.1.1.3). Catalysed by homoserine dehydrogenase: hom (MAALD49_10430).
L-Homoserine <=> L-Aspartate 4-semialdehyde. L-Homoserine + NADP+ <=> L-Aspartate 4-semialdehyde + NADPH + H+ (R01775, EC 1.1.1.3). Catalysed by homoserine dehydrogenase: hom.
L-Homoserine <=> O-Succinyl-L-homoserine. Succinyl-CoA + L-Homoserine <=> CoA + O-Succinyl-L-homoserine (R01777, EC 2.3.1.46). Catalysed by homoserine O-acetyltransferase/O-succinyltransferase: metX (MAALD49_05940).
N-Succinyl-LL-2,6-diaminoheptanedioate <=> LL-2,6-Diaminoheptanedioate. N-Succinyl-LL-2,6-diaminoheptanedioate + H2O <=> Succinate + LL-2,6-Diaminoheptanedioate (R02734, EC 3.5.1.18). Catalysed by succinyl-diaminopimelate desuccinylase: dapE (MAALD49_25040).
LL-2,6-Diaminoheptanedioate <=> meso-2,6-Diaminoheptanedioate (R02735, EC 5.1.1.7). Catalysed by diaminopimelate epimerase: dapF (MAALD49_05580).
meso-2,6-Diaminoheptanedioate <=> L-Lysine. meso-2,6-Diaminoheptanedioate <=> L-Lysine + CO2 (R00451, EC 4.1.1.20). Catalysed by diaminopimelate decarboxylase: lysA (MAALD49_05570).
Geranoyl-CoA <=> 3-(4-Methylpent-3-en-1-yl)pent-2-enedioyl-CoA. ATP + Geranoyl-CoA + HCO3- <=> ADP + Orthophosphate + 3-(4-Methylpent-3-en-1-yl)pent-2-enedioyl-CoA (R03494, EC 6.4.1.5). Catalysed by geranyl-CoA carboxylase alpha subunit: atuF (MAALD49_27840); geranyl-CoA carboxylase beta subunit: atuC (MAALD49_27810).
3-(4-Methylpent-3-en-1-yl)pent-2-enedioyl-CoA <=> 3-Hydroxy-3-(4-methylpent-3-en-1-yl)glutaryl-CoA. 3-Hydroxy-3-(4-methylpent-3-en-1-yl)glutaryl-CoA <=> 3-(4-Methylpent-3-en-1-yl)pent-2-enedioyl-CoA + H2O (R03493, EC 4.2.1.57). Catalysed by isohexenylglutaconyl-CoA hydratase: ech2 (MAALD49_27830).
3-Hydroxy-3-(4-methylpent-3-en-1-yl)glutaryl-CoA <=> 7-Methyl-3-oxo-6-octenoyl-CoA. 3-Hydroxy-3-(4-methylpent-3-en-1-yl)glutaryl-CoA <=> 7-Methyl-3-oxo-6-octenoyl-CoA + Acetate (R08090, EC 4.1.3.4). Catalysed by hydroxymethylglutaryl-CoA lyase: mvaB (MAALD49_12470).
7-Methyl-3-oxo-6-octenoyl-CoA <=> 5-Methylhex-4-enoyl-CoA + Acetyl-CoA. 7-Methyl-3-oxo-6-octenoyl-CoA + CoA <=> 5-Methylhex-4-enoyl-CoA + Acetyl-CoA (R08091, EC 2.3.1.16). Catalysed by acetyl-CoA acyltransferase: fadA.
(2E)-5-Methylhexa-2,4-dienoyl-CoA <=> 3-Hydroxy-5-methylhex-4-enoyl-CoA. (2E)-5-Methylhexa-2,4-dienoyl-CoA + H2O <=> 3-Hydroxy-5-methylhex-4-enoyl-CoA (R08093, EC 4.2.1.17). Catalysed by 3-hydroxyacyl-CoA dehydrogenase / enoyl-CoA hydratase / 3-hydroxybutyryl-CoA epimerase: MAALD49_24430; 3-hydroxyacyl-CoA dehydrogenase / enoyl-CoA hydratase / 3-hydroxybutyryl-CoA epimerase / enoyl-CoA isomerase: fadB.
3-Hydroxy-5-methylhex-4-enoyl-CoA <=> 5-Methyl-3-oxo-4-hexenoyl-CoA. 3-Hydroxy-5-methylhex-4-enoyl-CoA + NAD+ <=> 5-Methyl-3-oxo-4-hexenoyl-CoA + NADH + H+ (R08094, EC 1.1.1.35). Catalysed by 3-hydroxyacyl-CoA dehydrogenase / enoyl-CoA hydratase / 3-hydroxybutyryl-CoA epimerase: MAALD49_24430; 3-hydroxyacyl-CoA dehydrogenase / enoyl-CoA hydratase / 3-hydroxybutyryl-CoA epimerase / enoyl-CoA isomerase: fadB.
5-Methyl-3-oxo-4-hexenoyl-CoA <=> 3-Methylcrotonyl-CoA. 5-Methyl-3-oxo-4-hexenoyl-CoA + CoA <=> 3-Methylcrotonyl-CoA + Acetyl-CoA (R08095, EC 2.3.1.16). Catalysed by acetyl-CoA acyltransferase: fadA.
O-Phospho-L-serine <=> 3-Phosphonooxypyruvate. O-Phospho-L-serine + 2-Oxoglutarate <=> 3-Phosphonooxypyruvate + L-Glutamate (R04173, EC 2.6.1.52). Catalysed by phosphoserine aminotransferase: serC (MAALD49_23150).
2,3,4,5-Tetrahydrodipicolinate <=> (2S,4S)-4-Hydroxy-2,3,4,5-tetrahydrodipicolinate. 2,3,4,5-Tetrahydrodipicolinate + NAD+ + H2O <=> (2S,4S)-4-Hydroxy-2,3,4,5-tetrahydrodipicolinate + NADH + H+ (R04198, EC 1.17.1.8). Catalysed by 4-hydroxy-tetrahydrodipicolinate reductase: dapB (MAALD49_33180).
2,3,4,5-Tetrahydrodipicolinate <=> (2S,4S)-4-Hydroxy-2,3,4,5-tetrahydrodipicolinate. 2,3,4,5-Tetrahydrodipicolinate + NADP+ + H2O <=> (2S,4S)-4-Hydroxy-2,3,4,5-tetrahydrodipicolinate + NADPH + H+ (R04199, EC 1.17.1.8). Catalysed by 4-hydroxy-tetrahydrodipicolinate reductase: dapB.
2,3,4,5-Tetrahydrodipicolinate <=> N-Succinyl-2-L-amino-6-oxoheptanedioate. Succinyl-CoA + 2,3,4,5-Tetrahydrodipicolinate + H2O <=> CoA + N-Succinyl-2-L-amino-6-oxoheptanedioate (R04365, EC 2.3.1.117). Catalysed by 2,3,4,5-tetrahydropyridine-2,6-dicarboxylate N-succinyltransferase: dapD (MAALD49_25030).
N-Succinyl-LL-2,6-diaminoheptanedioate <=> N-Succinyl-2-L-amino-6-oxoheptanedioate. N-Succinyl-LL-2,6-diaminoheptanedioate + 2-Oxoglutarate <=> N-Succinyl-2-L-amino-6-oxoheptanedioate + L-Glutamate (R04475, EC 2.6.1.17). Catalysed by N-succinyldiaminopimelate aminotransferase: MAALD49_25010.
1,1-Dichloro-2-(dihydroxy-4'-chlorophenyl)-2-(4'-chlorophenyl)ethylene <=> 6-Oxo-2-hydroxy-7-(4'-chlorophenyl)-3,8,8-trichloroocta-2E,4E,7E-trienoate. 1,1-Dichloro-2-(dihydroxy-4'-chlorophenyl)-2-(4'-chlorophenyl)ethylene + Oxygen <=> 6-Oxo-2-hydroxy-7-(4'-chlorophenyl)-3,8,8-trichloroocta-2E,4E,7E-trienoate (R05256, EC 1.13.11.-). Catalysed by biphenyl-2,3-diol 1,2-dioxygenase: MAALD49_00930.
3-Sulfocatechol <=> 2-Hydroxymuconate. 3-Sulfocatechol + Oxygen + H2O <=> 2-Hydroxymuconate + Sulfite (R07795, EC 1.13.11.2). Catalysed by catechol 2,3-dioxygenase: MAALD49_03390, MAALD49_03460, MAALD49_03830.
Ethanol <=> Acetaldehyde. Ethanol + 2 Ferricytochrome c <=> 2 Ferrocytochrome c + Acetaldehyde + 2 H+ (R05198, EC 1.1.2.8). Catalysed by alcohol dehydrogenase (cytochrome c): MAALD49_33590, exaA (MAALD49_33620).
1,2-Dichloroethane <=> 2-Chloroethanol. 1,2-Dichloroethane + H2O <=> 2-Chloroethanol + Hydrochloric acid (R05284, EC 3.8.1.5). Catalysed by haloalkane dehalogenase: dhmA1 (MAALD49_09200).
2-Chloroethanol <=> Chloroacetaldehyde. 2-Chloroethanol + 2 Ferricytochrome c <=> Chloroacetaldehyde + 2 Ferrocytochrome c + 2 H+ (R05285, EC 1.1.2.8). Catalysed by alcohol dehydrogenase (cytochrome c): MAALD49_33590, exaA.
Chloroacetaldehyde <=> Chloroacetic acid. Chloroacetaldehyde + NAD+ + H2O <=> Chloroacetic acid + NADH + H+ (R05286, EC 1.2.1.3). Catalysed by aldehyde dehydrogenase (NAD+): putA.
Chloroacetic acid <=> Glycolate. Chloroacetic acid + H2O <=> Glycolate + Hydrochloric acid (R05287, EC 3.8.1.2). Catalysed by 2-haloacid dehalogenase: dhlB (MAALD49_37790).
trans-1,3-Dichloropropene <=> trans-3-Chloro-2-propene-1-ol. trans-1,3-Dichloropropene + H2O <=> trans-3-Chloro-2-propene-1-ol + Hydrochloric acid (R05367, EC 3.8.1.5). Catalysed by haloalkane dehalogenase: dhmA1.
trans-3-Chloro-2-propene-1-ol <=> trans-3-Chloroallyl aldehyde. trans-3-Chloro-2-propene-1-ol + NAD+ <=> trans-3-Chloroallyl aldehyde + NADH + H+ (R05233, EC 1.1.1.1). Catalysed by alcohol dehydrogenase: dhaT; S-(hydroxymethyl)glutathione dehydrogenase / alcohol dehydrogenase: adhC, frmA.
trans-3-Chloroallyl aldehyde <=> trans-3-Chloroacrylic acid. trans-3-Chloroallyl aldehyde + H2O <=> trans-3-Chloroacrylic acid + 2 H+ (R05237, EC 1.2.1.3). Catalysed by aldehyde dehydrogenase (NAD+): putA.
cis-1,3-Dichloropropene <=> cis-3-Chloro-2-propene-1-ol. cis-1,3-Dichloropropene + H2O <=> cis-3-Chloro-2-propene-1-ol + Hydrochloric acid (R05368, EC 3.8.1.5). Catalysed by haloalkane dehalogenase: dhmA1.
cis-3-Chloro-2-propene-1-ol <=> cis-3-Chloroallyl aldehyde. cis-3-Chloro-2-propene-1-ol + NAD+ <=> cis-3-Chloroallyl aldehyde + NADH + H+ (R05234, EC 1.1.1.1). Catalysed by alcohol dehydrogenase: dhaT; S-(hydroxymethyl)glutathione dehydrogenase / alcohol dehydrogenase: adhC, frmA.
cis-3-Chloroallyl aldehyde <=> cis-3-Chloroacrylic acid. cis-3-Chloroallyl aldehyde + H2O <=> cis-3-Chloroacrylic acid + 2 H+ (R05238, EC 1.2.1.3). Catalysed by aldehyde dehydrogenase (NAD+): putA.
1,3,4,6-Tetrachloro-1,4-cyclohexadiene <=> 2,4,5-Trichloro-2,5-cyclohexadiene-1-ol. 1,3,4,6-Tetrachloro-1,4-cyclohexadiene + H2O <=> 2,4,5-Trichloro-2,5-cyclohexadiene-1-ol + Hydrochloric acid (R05369, EC 3.8.1.5). Catalysed by haloalkane dehalogenase: dhmA1.
2,4,5-Trichloro-2,5-cyclohexadiene-1-ol <=> 2,5-Dichloro-2,5-cyclohexadiene-1,4-diol. 2,4,5-Trichloro-2,5-cyclohexadiene-1-ol + H2O <=> 2,5-Dichloro-2,5-cyclohexadiene-1,4-diol + Hydrochloric acid (R05370, EC 3.8.1.5). Catalysed by haloalkane dehalogenase: dhmA1.
2,4-Dichlorophenol <=> 3,5-Dichlorocatechol. 2,4-Dichlorophenol + Oxygen + NADPH + H+ <=> 3,5-Dichlorocatechol + NADP+ + H2O (R03997, EC 1.14.13.20). Catalysed by 2,4-dichlorophenol 6-monooxygenase: MAALD49_03580.
3-Vinylcatechol <=> 2-Hydroxy-6-oxoocta-2,4,7-trienoate. 3-Vinylcatechol + Oxygen <=> 2-Hydroxy-6-oxoocta-2,4,7-trienoate (R05404, EC 1.13.11.2). Catalysed by catechol 2,3-dioxygenase: MAALD49_03390, MAALD49_03460, MAALD49_03830.
2-Hydroxy-6-oxoocta-2,4,7-trienoate <=> 2-Hydroxy-2,4-pentadienoate + Acrylic acid. 2-Hydroxy-6-oxoocta-2,4,7-trienoate + H2O <=> 2-Hydroxy-2,4-pentadienoate + Acrylic acid (R05362, EC 3.7.1.9). Catalysed by 2-hydroxymuconate-semialdehyde hydrolase: MAALD49_03850.
Benzoylacetyl-CoA <=> Benzoyl-CoA. Benzoylacetyl-CoA + CoA <=> Benzoyl-CoA + Acetyl-CoA (R05506, EC 2.3.1.16). Catalysed by acetyl-CoA acyltransferase: fadA.
3-(2,3-Dihydroxyphenyl)propanoate <=> 2-Hydroxy-6-oxonona-2,4-diene-1,9-dioate. 3-(2,3-Dihydroxyphenyl)propanoate + Oxygen <=> 2-Hydroxy-6-oxonona-2,4-diene-1,9-dioate (R04376, EC 1.13.11.16). Catalysed by 2,3-dihydroxyphenylpropionate 1,2-dioxygenase: mhpB.
3-(3-Hydroxyphenyl)propanoic acid <=> 3-(2,3-Dihydroxyphenyl)propanoate. 3-(3-Hydroxyphenyl)propanoic acid + Oxygen + NADH + H+ <=> 3-(2,3-Dihydroxyphenyl)propanoate + H2O + NAD+ (R06786, EC 1.14.13.127). Catalysed by 3-(3-hydroxy-phenyl)propionate hydroxylase: mhpA.
Phenylpropanoate <=> cis-3-(Carboxy-ethyl)-3,5-cyclo-hexadiene-1,2-diol. Phenylpropanoate + Oxygen + NADH + H+ <=> cis-3-(Carboxy-ethyl)-3,5-cyclo-hexadiene-1,2-diol + NAD+ (R06782, EC 1.14.12.19). Catalysed by 3-phenylpropionate/trans-cinnamate dioxygenase ferredoxin reductase component: MAALD49_20390.
4-Chlorophenol <=> 4-Chlorocatechol. 4-Chlorophenol + Oxygen + NADPH + H+ <=> 4-Chlorocatechol + NADP+ + H2O (R05441, EC 1.14.13.20). Catalysed by 2,4-dichlorophenol 6-monooxygenase: MAALD49_03580.
4-Chlorocatechol <=> 5-Chloro-2-hydroxymuconic semialdehyde. 4-Chlorocatechol + Oxygen <=> 5-Chloro-2-hydroxymuconic semialdehyde (R05406, EC 1.13.11.2). Catalysed by catechol 2,3-dioxygenase: MAALD49_03390, MAALD49_03460, MAALD49_03830.
3-Chlorocatechol <=> 3-Chloro-2-hydroxymuconic semialdehyde. 3-Chlorocatechol + Oxygen <=> 3-Chloro-2-hydroxymuconic semialdehyde (R07827, EC 1.13.11.39). Catalysed by biphenyl-2,3-diol 1,2-dioxygenase: MAALD49_00930.
Urea-1-carboxylate <=> CO2. Urea-1-carboxylate + H2O <=> 2 CO2 + 2 Ammonia (R00005, EC 3.5.1.54). Catalysed by allophanate hydrolase: MAALD49_29940.
1-Hydroxymethylnaphthalene <=> 1-Naphthaldehyde. 1-Hydroxymethylnaphthalene + NAD+ <=> 1-Naphthaldehyde + NADH + H+ (R06917, EC 1.1.1.1). Catalysed by alcohol dehydrogenase: dhaT; S-(hydroxymethyl)glutathione dehydrogenase / alcohol dehydrogenase: adhC, frmA.
(2-Naphthyl)methanol <=> 2-Naphthaldehyde. (2-Naphthyl)methanol + NAD+ <=> 2-Naphthaldehyde + NADH + H+ (R06927, EC 1.1.1.1). Catalysed by alcohol dehydrogenase: dhaT; S-(hydroxymethyl)glutathione dehydrogenase / alcohol dehydrogenase: adhC, frmA.
2-Phenylacetamide <=> Phenylacetic acid. 2-Phenylacetamide + H2O <=> Phenylacetic acid + Ammonia (R02540, EC 3.5.1.4). Catalysed by amidase: gatA, MAALD49_12700, amiE.
beta-1,2,3,4,5,6-Hexachlorocyclohexane <=> beta-2,3,4,5,6-Pentachlorocyclohexanol. beta-1,2,3,4,5,6-Hexachlorocyclohexane + H2O <=> beta-2,3,4,5,6-Pentachlorocyclohexanol + Hydrochloric acid (R07669, EC 3.8.1.5). Catalysed by haloalkane dehalogenase: dhmA1.
beta-2,3,4,5,6-Pentachlorocyclohexanol <=> beta-2,3,5,6-Tetrachloro-1,4-cyclohexanediol. beta-2,3,4,5,6-Pentachlorocyclohexanol + H2O <=> beta-2,3,5,6-Tetrachloro-1,4-cyclohexanediol + Hydrochloric acid (R07670, EC 3.8.1.5). Catalysed by haloalkane dehalogenase: dhmA1.
Thiobenzamide <=> Thiobenzamide S-oxide. Thiobenzamide + Oxygen + NADPH + H+ <=> Thiobenzamide S-oxide + NADP+ + H2O (R07836, EC 1.14.13.-). Catalysed by monooxygenase: mymA (MAALD49_38200).
Thiobenzamide S-oxide <=> Thiobenzamide S,S-dioxide. Thiobenzamide S-oxide + NADPH + H+ + Oxygen <=> Thiobenzamide S,S-dioxide + NADP+ + H2O (R07837, EC 1.14.13.-). Catalysed by monooxygenase: mymA.
Benzamide <=> Benzoate. Benzamide + H2O <=> Benzoate + Ammonia (R05590, EC 3.5.1.4). Catalysed by amidase: gatA, MAALD49_12700, amiE.
Links (R)-(+)-Citronellal and Citronellate. (R)-(+)-Citronellal + NAD+ + H2O <=> Citronellate + NADH + H+ (R08087, EC 1.2.1.-). Catalysed by citronellol/citronellal dehydrogenase: atuB (MAALD49_27800); citronellol/citronellal dehydrogenase: atuG (MAALD49_27850).
Citronellate <=> Citronellyl-CoA. Citronellate + CoA + ATP <=> Citronellyl-CoA + AMP + Diphosphate (R08088, EC 6.2.1.-). Catalysed by citronellyl-CoA synthetase: MAALD49_27860.
Citronellyl-CoA <=> Geranoyl-CoA. Citronellyl-CoA + Acceptor <=> Geranoyl-CoA + Reduced acceptor (R08089, EC 1.3.99.-). Catalysed by citronellyl-CoA dehydrogenase: atuD (MAALD49_27820).
Links (S)-(-)-Citronellal and Citronellate. (S)-(-)-Citronellal + NAD+ + H2O <=> Citronellate + NADH + H+ (R08096, EC 1.2.1.-). Catalysed by citronellol/citronellal dehydrogenase: atuB; citronellol/citronellal dehydrogenase: atuG.
Links beta-Citronellol and (R)-(+)-Citronellal. beta-Citronellol + NAD+ <=> (R)-(+)-Citronellal + NADH + H+ (R10125, EC 1.1.1.-). Catalysed by citronellol/citronellal dehydrogenase: atuB; citronellol/citronellal dehydrogenase: atuG.
Links (-)-Citronellol and (S)-(-)-Citronellal. (-)-Citronellol + NAD+ <=> (S)-(-)-Citronellal + NADH + H+ (R10126, EC 1.1.1.-). Catalysed by citronellol/citronellal dehydrogenase: atuB; citronellol/citronellal dehydrogenase: atuG.
3,24-Dioxocholest-4-en-26-oyl-CoA <=> 3-Oxochol-4-en-24-oyl-CoA. 3,24-Dioxocholest-4-en-26-oyl-CoA + CoA <=> 3-Oxochol-4-en-24-oyl-CoA + Propanoyl-CoA (R13467, EC 2.3.1.16). Catalysed by acetyl-CoA acyltransferase: fadA.
3,22-Dioxochol-4-en-24-oyl-CoA <=> 3-Oxopregnene-20-carboxyl-CoA. 3,22-Dioxochol-4-en-24-oyl-CoA + CoA <=> 3-Oxopregnene-20-carboxyl-CoA + Acetyl-CoA (R13471, EC 2.3.1.16). Catalysed by acetyl-CoA acyltransferase: fadA.
3-[(3aS,4S,5R,7aS)-5-Hydroxy-7a-methyl-1-oxooctahydro-1H-inden-4-yl]-3-oxopropanoyl-CoA <=> (3aS,4S,5R,7aS)-5-Hydroxy-7a-methyl-1-oxooctahydro-1H-indene-4-carboxyl-CoA + Acetyl-CoA. 3-[(3aS,4S,5R,7aS)-5-Hydroxy-7a-methyl-1-oxooctahydro-1H-inden-4-yl]-3-oxopropanoyl-CoA + CoA <=> (3aS,4S,5R,7aS)-5-Hydroxy-7a-methyl-1-oxooctahydro-1H-indene-4-carboxyl-CoA + Acetyl-CoA (R13479, EC 2.3.1.16). Catalysed by acetyl-CoA acyltransferase: fadA.
9-Carboxy-6-methyl-3,7-dioxononanoyl-CoA <=> 7-Carboxy-4-methyl-5-oxoheptanoyl-CoA. 9-Carboxy-6-methyl-3,7-dioxononanoyl-CoA + CoA <=> 7-Carboxy-4-methyl-5-oxoheptanoyl-CoA + Acetyl-CoA (R13483, EC 2.3.1.16). Catalysed by acetyl-CoA acyltransferase: fadA.
Guanidine <=> Carboxyguanidine. ATP + Guanidine + HCO3- <=> ADP + Orthophosphate + Carboxyguanidine (R13626, EC 6.3.4.26). Catalysed by urea/guanidine carboxylase: MAALD49_29950.

## Other genes on the map
MAALD49_13850: CoA transferase [K01796; EC 5.1.99.4]
MAALD49_04090: (2Fe-2S) ferredoxin [K04755]
MAALD49_20420: putative ferredoxin [K04755]

## Modules complete in this genome
Ectoine biosynthesis, aspartate => ectoine (M00033)
Pentose phosphate pathway, non-oxidative phase, fructose-6P => ribose-5P (M00007)
Entner-Doudoroff pathway, glucose-6P => glyceraldehyde-3P + pyruvate (M00008)
Assimilatory sulfate reduction, sulfate => H2S (M00176)
Denitrification, nitrate => nitrogen (M00529)
Trans-cinnamate degradation, trans-cinnamate => acetyl-CoA (M00545)
Benzene degradation, benzene => catechol (M00548)
Dissimilatory nitrate reduction, nitrate => ammonia (M00530)
Catechol meta-cleavage, catechol => acetyl-CoA / 4-methylcatechol => propanoyl-CoA (M00569)
Phosphate acetyltransferase-acetate kinase pathway, acetyl-CoA => acetate (M00579)
Sulfide oxidation, sulfide => sulfur (M00985)
Methylcitrate cycle (M00982)
